One subsystem of Os_PlantSeed_SEED_model (rtsantos3/RiceMM), a genome-scale metabolic model of Oryza sativa Japonica Group: 9 reactions and 6 genes.
The model file names no subsystems; reactions are grouped by the subsystem or pathway that their identifiers have in BiGG, VMH, KEGG or MetaCyc, so a group may be only a fragment of its pathway.

1. fatty-acid--CoA ligase (tetradecanoate), EC 6.2.1.3
   ATP + CoA + Myristic acid → PPi + AMP + H+ + Myristoyl-CoA  (stroma)
   Genes: LOC_Os11g06880 or LOC_Os12g07110

2. fatty-acid--CoA ligase (tetradecanoate), EC 6.2.1.3
   ATP + CoA + Myristic acid → PPi + AMP + H+ + Myristoyl-CoA  (endoplasmic_Reticulum)
   Genes: LOC_Os05g04170 or LOC_Os05g25310 or LOC_Os11g06880 or LOC_Os12g07110

3. fatty-acid--CoA ligase (tetradecanoate), EC 6.2.1.3
   ATP + CoA + Myristic acid → PPi + AMP + H+ + Myristoyl-CoA  (peroxisome)
   Genes: LOC_Os11g04980 or LOC_Os12g04990

4. fatty-acid--CoA ligase (octadecanoate), EC 6.2.1.3
   ATP + CoA + ocdca → PPi + AMP + H+ + strcoa  (stroma)
   Genes: LOC_Os11g06880 or LOC_Os12g07110

5. fatty-acid--CoA ligase (octadecanoate), EC 6.2.1.3
   ATP + CoA + ocdca → PPi + AMP + H+ + strcoa  (endoplasmic_Reticulum)
   Genes: LOC_Os05g04170 or LOC_Os05g25310 or LOC_Os11g06880 or LOC_Os12g07110

6. fatty-acid--CoA ligase (octadecanoate), EC 6.2.1.3
   ATP + CoA + ocdca → PPi + AMP + H+ + strcoa  (peroxisome)
   Genes: LOC_Os11g04980 or LOC_Os12g04990

7. ACS3, EC 6.2.1.3
   ATP + CoA + Docosanoate → PPi + AMP + H+ + Behenoyl-CoA  (stroma)
   Genes: LOC_Os11g06880 or LOC_Os12g07110

8. ACS3, EC 6.2.1.3
   ATP + CoA + Docosanoate → PPi + AMP + H+ + Behenoyl-CoA  (endoplasmic_Reticulum)
   Genes: LOC_Os05g04170 or LOC_Os05g25310 or LOC_Os11g06880 or LOC_Os12g07110

9. ACS3, EC 6.2.1.3
   ATP + CoA + Docosanoate → PPi + AMP + H+ + Behenoyl-CoA  (peroxisome)
   Genes: LOC_Os11g04980 or LOC_Os12g04990

Subsystem: long-chain fatty acid activation